One subsystem of AGORA2 Streptococcus agalactiae GB00174, a genome-scale metabolic model of Streptococcus agalactiae GB00174, version 2.01: 4 reactions and 4 genes.

- GTP + H2O -> 7,8-dihydroneopterin 3-triphosphate(4-) + Formate + H+ in the cytosol. GTP Cyclohydrolase I (EC 3.5.4.16), encoded by 1154904.3.82_1.peg.
- 4a-hydroxytetrahydrobiopterin -> 6,7-dihydrobiopterin + H2O in the cytosol. Tetrahydrobiopterin-4A-Carbinolamine Dehydratase, encoded by WP_000403398.1.
- 6,7-dihydrobiopterin + H+ + NADH -> NAD+ + 5,6,7,8-tetrahydrobiopterin in the cytosol. 6, 7-Dihydropteridine Reductase (EC 1.5.1.34), encoded by SAG0313_RS116940 or SAG0313_RS114975.
- 6,7-dihydrobiopterin + H+ + NADPH -> NADP+ + 5,6,7,8-tetrahydrobiopterin in the cytosol. NADPH:6, 7-Dihydropteridine Oxidoreductase Ec:1.5.1.34, encoded by SAG0313_RS116940 or SAG0313_RS114975.

Genes: SAG0313_RS116940, SAG0313_RS114975, 1154904.3.82_1.peg, WP_000403398.1

Subsystem: Tetrahydrobiopterin metabolism